# Glyoxylate and dicarboxylate metabolism - Candidatus Pelagibacter sp. RS39
KEGG pathway pela00630
Organism: Candidatus Pelagibacter sp. RS39 (Prokaryotes > Bacteria > Alphaproteobacteria > Pelagibacter)
The steps and any description are KEGG's general ones. This genome's genes are matched to them by orthology.
Only part of this genome's gene assignments is listed here.
Class: Metabolism > Carbohydrate metabolism

Reactions:
Glycine => L-Serine. 5,10-Methylenetetrahydrofolate + Glycine + H2O <=> Tetrahydrofolate + L-Serine (R00945, EC 2.1.2.1). Catalysed by glycine hydroxymethyltransferase: glyA (B5L73_03725).
D-Glycerate => 3-Phospho-D-glycerate. ATP + D-Glycerate <=> ADP + 3-Phospho-D-glycerate (R01514, EC 2.7.1.31). Catalysed by D-glycerate 3-kinase: B5L73_02070.
Acetyl-CoA + Oxaloacetate <=> Citrate. Citrate + CoA <=> Acetyl-CoA + H2O + Oxaloacetate (R00351, EC 2.3.3.5). Catalysed by 2-methylcitrate synthase: B5L73_04305.

Modules complete in this genome:
Glyoxylate cycle (M00012)
